# Carbon metabolism - Methanococcus aeolicus
KEGG pathway mae01200
Organism: Methanococcus aeolicus (Prokaryotes > Archaea > Methanobacteriota > Methanococcus)
The steps and any description are KEGG's general ones. This genome's genes are matched to them by orthology.
Only part of this genome's gene assignments is listed here.
Class: Pathway map

Carbon metabolism is the most basic aspect of life. This map presents an overall view of central carbon metabolism, where the number of carbons is shown for each compound denoted by a circle, excluding a cofactor (CoA, CoM, THF, or THMPT) that is replaced by an asterisk. The map contains carbon utilization pathways of glycolysis (map00010), pentose phosphate pathway (map00030), and citrate cycle (map00020), and six known carbon fixation pathways (map00710 and map00720) as well as some pathways of methane metabolism (map00680). The six carbon fixation pathways are: (1) reductive pentose phosphate cycle (Calvin cycle) in plants and cyanobacteria that perform oxygenic photosynthesis, (2) reductive citrate cycle in photosynthetic green sulfur bacteria and some chemolithoautotrophs, (3) 3-hydroxypropionate bi-cycle in photosynthetic green nonsulfur bacteria, two variants of 4-hydroxybutyrate pathways in Crenarchaeota called (4) hydroxypropionate-hydroxybutyrate cycle and (5) dicarboxylate-hydroxybutyrate cycle, and (6) reductive acetyl-CoA pathway in methanogenic bacteria.

Glycolysis (Embden-Meyerhof pathway), glucose => pyruvate (module M00001, complete in this genome)
(1) alpha-D-Glucose => alpha-D-Glucose 6-phosphate. alpha-D-Glucose + ADP <=> alpha-D-Glucose 6-phosphate + AMP (R09085, EC 2.7.1.147). Catalysed by ADP-dependent phosphofructokinase/glucokinase: Maeo_0005.
(2) alpha-D-Glucose 6-phosphate <=> D-Fructose 6-phosphate (R13199, EC 5.3.1.9). Catalysed by glucose-6-phosphate isomerase: Maeo_0006.
(3) D-Fructose 6-phosphate => D-Fructose 1,6-bisphosphate. ADP + D-Fructose 6-phosphate <=> AMP + D-Fructose 1,6-bisphosphate (R05805, EC 2.7.1.146). Catalysed by ADP-dependent phosphofructokinase/glucokinase: Maeo_0005.
(4) D-Fructose 1,6-bisphosphate <=> Glycerone phosphate + D-Glyceraldehyde 3-phosphate (R01068, EC 4.1.2.13). Catalysed by fructose 1,6-bisphosphate aldolase/phosphatase: Maeo_0171; fructose-bisphosphate aldolase / 6-deoxy-5-ketofructose 1-phosphate synthase: Maeo_0690; fructose-bisphosphate aldolase / 2-amino-3,7-dideoxy-D-threo-hept-6-ulosonate synthase: Maeo_0316.
(5) Glycerone phosphate <=> D-Glyceraldehyde 3-phosphate. D-Glyceraldehyde 3-phosphate <=> Glycerone phosphate (R01015, EC 5.3.1.1). Catalysed by triosephosphate isomerase (TIM): Maeo_0315.
(6) D-Glyceraldehyde 3-phosphate <=> 3-Phospho-D-glyceroyl phosphate. D-Glyceraldehyde 3-phosphate + Orthophosphate + NAD+ <=> 3-Phospho-D-glyceroyl phosphate + NADH + H+ (R01061, EC 1.2.1.59). Catalysed by glyceraldehyde-3-phosphate dehydrogenase (NAD(P)+) (phosphorylating): Maeo_0627. Alternatively: D-Glyceraldehyde 3-phosphate + Orthophosphate + NADP+ <=> 3-Phospho-D-glyceroyl phosphate + NADPH + H+ (R01063, EC 1.2.1.59). Catalysed by glyceraldehyde-3-phosphate dehydrogenase (NAD(P)+) (phosphorylating): Maeo_0627.
(7) 3-Phospho-D-glyceroyl phosphate <=> 3-Phospho-D-glycerate. ATP + 3-Phospho-D-glycerate <=> ADP + 3-Phospho-D-glyceroyl phosphate (R01512, EC 2.7.2.3). Catalysed by phosphoglycerate kinase: Maeo_0495.
Alternative to steps 6-7: D-Glyceraldehyde 3-phosphate => 3-Phospho-D-glycerate. D-Glyceraldehyde 3-phosphate + H2O + 2 Oxidized ferredoxin <=> 3-Phospho-D-glycerate + 2 H+ + 2 Reduced ferredoxin (R07159, EC 1.2.7.6). Catalysed by glyceraldehyde-3-phosphate dehydrogenase (ferredoxin): Maeo_0444.
(8) 3-Phospho-D-glycerate <=> 2-Phospho-D-glycerate. 2-Phospho-D-glycerate <=> 3-Phospho-D-glycerate (R01518, EC 5.4.2.12). Catalysed by 2,3-bisphosphoglycerate-independent phosphoglycerate mutase: Maeo_0182, Maeo_0339.
(9) 2-Phospho-D-glycerate <=> Phosphoenolpyruvate. 2-Phospho-D-glycerate <=> Phosphoenolpyruvate + H2O (R00658, EC 4.2.1.11). Catalysed by enolase 1/2/3: Maeo_0609.
(10) Phosphoenolpyruvate => Pyruvate. ATP + Pyruvate <=> ADP + Phosphoenolpyruvate (R00200, EC 2.7.1.40). Catalysed by pyruvate kinase: Maeo_0544.

Methanogenesis, CO2 => methane (module M00567, complete in this genome)
(1) CO2 <=> Formylmethanofuran. Formylmethanofuran + 2 Oxidized ferredoxin + H2O <=> Methanofuran + 2 Reduced ferredoxin + CO2 + 2 H+ (R03015, EC 1.2.7.12). Catalysed by formylmethanofuran dehydrogenase subunit A: Maeo_0083, Maeo_1443; formylmethanofuran dehydrogenase subunit B: Maeo_0085, Maeo_0100, Maeo_1462; formylmethanofuran dehydrogenase subunit C: Maeo_0084, Maeo_1442; formylmethanofuran dehydrogenase subunit D: Maeo_0101, Maeo_1463; 4Fe-4S ferredoxin: Maeo_0635; 4Fe-4S ferredoxin: Maeo_0634; 4Fe-4S ferredoxin: Maeo_0633; formylmethanofuran dehydrogenase subunit E: Maeo_0082, Maeo_0860.
(2) Formylmethanofuran => 5-Formyl-5,6,7,8-tetrahydromethanopterin. Formylmethanofuran + 5,6,7,8-Tetrahydromethanopterin <=> Methanofuran + 5-Formyl-5,6,7,8-tetrahydromethanopterin (R03390, EC 2.3.1.101). Catalysed by formylmethanofuran--tetrahydromethanopterin N-formyltransferase: Maeo_0224.
(3) 5-Formyl-5,6,7,8-tetrahydromethanopterin <=> 5,10-Methenyltetrahydromethanopterin. 5,10-Methenyltetrahydromethanopterin + H2O <=> 5-Formyl-5,6,7,8-tetrahydromethanopterin + H+ (R03464, EC 3.5.4.27). Catalysed by methenyltetrahydromethanopterin cyclohydrolase: Maeo_0441.
(4) 5,10-Methenyltetrahydromethanopterin => 5,10-Methylenetetrahydromethanopterin. 5,10-Methylenetetrahydromethanopterin + Coenzyme F420 + H+ <=> 5,10-Methenyltetrahydromethanopterin + Reduced coenzyme F420 (R04456, EC 1.5.98.1). Catalysed by methylenetetrahydromethanopterin dehydrogenase: Maeo_1367. Alternatively: 5,10-Methenyltetrahydromethanopterin + Hydrogen <=> 5,10-Methylenetetrahydromethanopterin + H+ (R04455, EC 1.12.98.2). Catalysed by 5,10-methenyltetrahydromethanopterin hydrogenase: Maeo_1025.
(5) 5,10-Methylenetetrahydromethanopterin => 5-Methyl-5,6,7,8-tetrahydromethanopterin. 5,10-Methylenetetrahydromethanopterin + Reduced coenzyme F420 <=> 5-Methyl-5,6,7,8-tetrahydromethanopterin + Coenzyme F420 (R04464, EC 1.5.98.2). Catalysed by 5,10-methylenetetrahydromethanopterin reductase: Maeo_0749.
(6) 5-Methyl-5,6,7,8-tetrahydromethanopterin + Coenzyme M => 2-(Methylthio)ethanesulfonate. 5-Methyl-5,6,7,8-tetrahydromethanopterin + Coenzyme M + 2 Sodium cation(side 1) <=> 5,6,7,8-Tetrahydromethanopterin + 2-(Methylthio)ethanesulfonate + 2 Sodium cation(side 2) (R04347, EC 7.2.1.4). Catalysed by tetrahydromethanopterin S-methyltransferase subunit A: Maeo_1273, Maeo_1274; tetrahydromethanopterin S-methyltransferase subunit B: Maeo_1272; tetrahydromethanopterin S-methyltransferase subunit C: Maeo_1271; tetrahydromethanopterin S-methyltransferase subunit D: Maeo_1270; tetrahydromethanopterin S-methyltransferase subunit E: Maeo_1269; tetrahydromethanopterin S-methyltransferase subunit G: Maeo_1275; tetrahydromethanopterin S-methyltransferase subunit H: Maeo_1276.
(7) 2-(Methylthio)ethanesulfonate + Coenzyme B => Methane + Coenzyme M 7-mercaptoheptanoylthreonine-phosphate heterodisulfide. Coenzyme B + 2-(Methylthio)ethanesulfonate <=> Coenzyme M 7-mercaptoheptanoylthreonine-phosphate heterodisulfide + Methane (R04541, EC 2.8.4.1). Catalysed by methyl-coenzyme M reductase alpha subunit: Maeo_1268; methyl-coenzyme M reductase beta subunit: Maeo_1264; methyl-coenzyme M reductase gamma subunit: Maeo_1267.
(8) Coenzyme M 7-mercaptoheptanoylthreonine-phosphate heterodisulfide => Coenzyme B + Coenzyme M. Coenzyme B + Coenzyme M + 2 Oxidized ferredoxin <=> Coenzyme M 7-mercaptoheptanoylthreonine-phosphate heterodisulfide + 2 Reduced ferredoxin + 2 H+ (R11931, EC 1.8.7.3). Catalysed by heterodisulfide reductase subunit A2: Maeo_0095, Maeo_1212; heterodisulfide reductase subunit B2: Maeo_0308; heterodisulfide reductase subunit C2: Maeo_0307. Alternatively: Coenzyme B + Coenzyme M + 2 Coenzyme F420 + 2 Reduced ferredoxin + 2 H+ <=> Coenzyme M 7-mercaptoheptanoylthreonine-phosphate heterodisulfide + 2 Reduced coenzyme F420 + 2 Oxidized ferredoxin (R11928, EC 1.8.98.4). Catalysed by heterodisulfide reductase subunit A2: Maeo_0095, Maeo_1212; heterodisulfide reductase subunit B2: Maeo_0308; heterodisulfide reductase subunit C2: Maeo_0307. Alternatively: Coenzyme B + Coenzyme M + 2 Reduced ferredoxin + 2 H+ <=> Coenzyme M 7-mercaptoheptanoylthreonine-phosphate heterodisulfide + 2 Oxidized ferredoxin + 2 Hydrogen (R11943, EC 1.8.98.5). Catalysed by heterodisulfide reductase subunit A2: Maeo_0095, Maeo_1212; heterodisulfide reductase subunit B2: Maeo_0308; heterodisulfide reductase subunit C2: Maeo_0307; F420-non-reducing hydrogenase large subunit: Maeo_0097, Maeo_1215; F420-non-reducing hydrogenase iron-sulfur subunit: Maeo_0099, Maeo_1213; F420-non-reducing hydrogenase small subunit: Maeo_0098, Maeo_1214. Alternatively: Coenzyme B + Coenzyme M + 2 Reduced ferredoxin + 2 CO2 + 2 H+ <=> Coenzyme M 7-mercaptoheptanoylthreonine-phosphate heterodisulfide + 2 Oxidized ferredoxin + 2 Formate (R11944, EC 1.8.98.6). Catalysed by formate dehydrogenase (coenzyme F420) beta subunit: Maeo_0577; heterodisulfide reductase subunit A2: Maeo_0095, Maeo_1212; heterodisulfide reductase subunit B2: Maeo_0308; heterodisulfide reductase subunit C2: Maeo_0307; F420-non-reducing hydrogenase iron-sulfur subunit: Maeo_0099, Maeo_1213; formate dehydrogenase (coenzyme F420) alpha subunit: Maeo_0578.

Incomplete reductive citrate cycle, acetyl-CoA => oxoglutarate (module M00620, complete in this genome)
(1) Acetyl-CoA <=> Pyruvate. 2 Reduced ferredoxin + Acetyl-CoA + CO2 + 2 H+ <=> 2 Oxidized ferredoxin + Pyruvate + CoA (R01196, EC 1.2.7.1, 1.2.7.11). Catalysed by pyruvate ferredoxin oxidoreductase alpha subunit: Maeo_0464, Maeo_1283; pyruvate ferredoxin oxidoreductase beta subunit: Maeo_0465, Maeo_1284; pyruvate ferredoxin oxidoreductase delta subunit: Maeo_0463, Maeo_1282; pyruvate ferredoxin oxidoreductase gamma subunit: Maeo_0462, Maeo_1281; 2-oxoglutarate/2-oxoacid ferredoxin oxidoreductase subunit alpha: Maeo_0479, Maeo_1468; 2-oxoglutarate/2-oxoacid ferredoxin oxidoreductase subunit beta: Maeo_0478, Maeo_1467.
(2) Pyruvate => Oxaloacetate. ATP + Pyruvate + HCO3- <=> ADP + Orthophosphate + Oxaloacetate (R00344, EC 6.4.1.1). Catalysed by pyruvate carboxylase subunit A: Maeo_1006; pyruvate carboxylase subunit B: Maeo_1005.
(3) Oxaloacetate <=> (S)-Malate. (S)-Malate + NAD+ <=> Oxaloacetate + NADH + H+ (R00342, EC 1.1.1.37). Catalysed by malate dehydrogenase: Maeo_0610.
(4) (S)-Malate <=> Fumarate. (S)-Malate <=> Fumarate + H2O (R01082, EC 4.2.1.2). Catalysed by fumarate hydratase subunit alpha: Maeo_0629; fumarate hydratase subunit beta: Maeo_0918.
(5) Fumarate <=> Succinate. Fumarate + Coenzyme M + Coenzyme B <=> Succinate + Coenzyme M 7-mercaptoheptanoylthreonine-phosphate heterodisulfide (R10660, EC 1.3.4.1). Catalysed by fumarate reductase (CoM/CoB) subunit A: Maeo_0245; fumarate reductase (CoM/CoB) subunit B: Maeo_0717.
(6) Succinate <=> Succinyl-CoA. ATP + Succinate + CoA <=> ADP + Orthophosphate + Succinyl-CoA (R00405, EC 6.2.1.5). Catalysed by succinyl-CoA synthetase alpha subunit: Maeo_0774; succinyl-CoA synthetase beta subunit: Maeo_0043.
(7) Succinyl-CoA <=> 2-Oxoglutarate. 2 Reduced ferredoxin + Succinyl-CoA + CO2 + 2 H+ <=> 2 Oxidized ferredoxin + 2-Oxoglutarate + CoA (R01197, EC 1.2.7.11, 1.2.7.3). Catalysed by 2-oxoglutarate/2-oxoacid ferredoxin oxidoreductase subunit alpha: Maeo_0479, Maeo_1468; 2-oxoglutarate/2-oxoacid ferredoxin oxidoreductase subunit beta: Maeo_0478, Maeo_1467; 2-oxoglutarate ferredoxin oxidoreductase subunit delta: Maeo_0480, Maeo_1469; 2-oxoglutarate ferredoxin oxidoreductase subunit gamma: Maeo_0477, Maeo_1466.

Pentose phosphate pathway, non-oxidative phase, fructose-6P => ribose-5P (module M00007, complete in this genome)
(1) D-Fructose 6-phosphate + D-Glyceraldehyde 3-phosphate <=> D-Erythrose 4-phosphate + D-Xylulose 5-phosphate (R01067, EC 2.2.1.1). Catalysed by transketolase: Maeo_1503, Maeo_1505.
(2) D-Erythrose 4-phosphate + D-Fructose 6-phosphate <=> Sedoheptulose 7-phosphate + D-Glyceraldehyde 3-phosphate. Sedoheptulose 7-phosphate + D-Glyceraldehyde 3-phosphate <=> D-Erythrose 4-phosphate + D-Fructose 6-phosphate (R08575, EC 2.2.1.2). Catalysed by transaldolase: Maeo_0278.
(3) Sedoheptulose 7-phosphate + D-Glyceraldehyde 3-phosphate <=> D-Ribose 5-phosphate + D-Xylulose 5-phosphate (R01641, EC 2.2.1.1). Catalysed by transketolase: Maeo_1503, Maeo_1505.
(4) D-Xylulose 5-phosphate <=> D-Ribulose 5-phosphate. D-Ribulose 5-phosphate <=> D-Xylulose 5-phosphate (R01529, EC 5.1.3.1). Catalysed by ribulose-phosphate 3-epimerase: Maeo_1504.
(5) D-Ribulose 5-phosphate <=> D-Ribose 5-phosphate. D-Ribose 5-phosphate <=> D-Ribulose 5-phosphate (R01056, EC 5.3.1.6). Catalysed by ribose 5-phosphate isomerase A: Maeo_0737.

Acetyl-CoA pathway, CO2 => acetyl-CoA (module M00422, complete in this genome)
(1) CO2 <=> CO. CO + H2O + 2 Oxidized ferredoxin <=> CO2 + 2 Reduced ferredoxin + 2 H+ (R07157, EC 1.2.7.4). Catalysed by anaerobic carbon-monoxide dehydrogenase, CODH/ACS complex subunit alpha: Maeo_0475, Maeo_1174; anaerobic carbon-monoxide dehydrogenase, CODH/ACS complex subunit epsilon: Maeo_1173; anaerobic carbon-monoxide dehydrogenase iron sulfur subunit: Maeo_1285, Maeo_1286.
(2) CO => Acetyl-CoA. Acetyl-CoA + 5,6,7,8-Tetrahydromethanopterin <=> CoA + 5-Methyl-5,6,7,8-tetrahydromethanopterin + CO (R09096). Catalysed by acetyl-CoA decarbonylase/synthase, CODH/ACS complex subunit beta: Maeo_1171; acetyl-CoA decarbonylase/synthase, CODH/ACS complex subunit delta: Maeo_0210; acetyl-CoA decarbonylase/synthase, CODH/ACS complex subunit gamma: Maeo_0211. Alternatively: Acetyl-CoA + Tetrahydrosarcinapterin <=> CoA + 5-Methyl-H4SPT + CO (R10219). Catalysed by acetyl-CoA decarbonylase/synthase, CODH/ACS complex subunit beta: Maeo_1171; acetyl-CoA decarbonylase/synthase, CODH/ACS complex subunit delta: Maeo_0210; acetyl-CoA decarbonylase/synthase, CODH/ACS complex subunit gamma: Maeo_0211.

Pentose phosphate pathway, archaea, fructose-6P => ribose-5P (module M00580, complete in this genome)
(1) D-Fructose 6-phosphate <=> D-arabino-Hex-3-ulose 6-phosphate. D-arabino-Hex-3-ulose 6-phosphate <=> D-Fructose 6-phosphate (R05339, EC 5.3.1.27). Catalysed by 6-phospho-3-hexuloisomerase: Maeo_1163.
(2) D-arabino-Hex-3-ulose 6-phosphate <=> D-Ribulose 5-phosphate. D-Ribulose 5-phosphate + Formaldehyde <=> D-arabino-Hex-3-ulose 6-phosphate (R05338, EC 4.1.2.43). Catalysed by 3-hexulose-6-phosphate synthase: Maeo_1123; bifunctional enzyme Fae/Hps: Maeo_0614.
(3) D-Ribulose 5-phosphate <=> D-Ribose 5-phosphate. Reaction R01056 (Maeo_0737), as in step 5 of module M00007.

Serine biosynthesis, glycerate-3P => serine (module M00020, partly present)
(1) 3-Phospho-D-glycerate => 3-Phosphonooxypyruvate. 3-Phospho-D-glycerate + NAD+ <=> 3-Phosphonooxypyruvate + NADH + H+ (R01513, EC 1.1.1.95). Catalysed by D-3-phosphoglycerate dehydrogenase / 2-oxoglutarate reductase: Maeo_0567.
(2) 3-Phosphonooxypyruvate => O-Phospho-L-serine. Reaction R04173.
(3) O-Phospho-L-serine => L-Serine. O-Phospho-L-serine + H2O <=> L-Serine + Orthophosphate (R00582, EC 3.1.3.3). Catalysed by phosphoserine phosphatase: Maeo_1052.

Further reactions
Acetoacetyl-CoA <=> Acetyl-CoA. 2 Acetyl-CoA <=> CoA + Acetoacetyl-CoA (R00238, EC 2.3.1.9). Catalysed by acetyl-CoA C-acetyltransferase: Maeo_0021.
Pyruvate => Phosphoenolpyruvate. ATP + Pyruvate + H2O <=> AMP + Phosphoenolpyruvate + Orthophosphate (R00199, EC 2.7.9.2). Catalysed by pyruvate, water dikinase: Maeo_0271.
D-Fructose 1,6-bisphosphate => D-Fructose 6-phosphate. D-Fructose 1,6-bisphosphate + H2O <=> D-Fructose 6-phosphate + Orthophosphate (R00762, EC 3.1.3.11). Catalysed by fructose 1,6-bisphosphate aldolase/phosphatase: Maeo_0171.
Glycine => L-Serine. 5,10-Methylenetetrahydrofolate + Glycine + H2O <=> Tetrahydrofolate + L-Serine (R00945, EC 2.1.2.1). Catalysed by glycine hydroxymethyltransferase: Maeo_1046.
Glycine => Ammonia. Glycine + Tetrahydrofolate + NAD+ <=> 5,10-Methylenetetrahydrofolate + Ammonia + CO2 + NADH + H+ (R01221, EC 1.4.1.27). Catalysed by dihydrolipoyl dehydrogenase: Maeo_1088.
5-Methyltetrahydrofolate + CO => Acetyl-CoA + Tetrahydrofolate. Tetrahydrofolate + Acetyl-CoA <=> 5-Methyltetrahydrofolate + CoA + CO (R10243, EC 2.1.1.258, 2.3.1.169). Catalysed by acetyl-CoA decarbonylase/synthase, CODH/ACS complex subunit delta: Maeo_0210; acetyl-CoA decarbonylase/synthase, CODH/ACS complex subunit gamma: Maeo_0211.
Dimethylamine => 2-(Methylthio)ethanesulfonate. Dimethylamine + Coenzyme M <=> 2-(Methylthio)ethanesulfonate + Methylamine (R09999, EC 2.1.1.247, 2.1.1.249). Catalysed by dimethylamine corrinoid protein: Maeo_0597.
Dihydrolipoylprotein => Lipoylprotein. Dihydrolipoylprotein + NAD+ <=> Lipoylprotein + NADH + H+ (R03815, EC 1.8.1.4). Catalysed by dihydrolipoyl dehydrogenase: Maeo_1088.
D-Ribose 5-phosphate <=> 5-Phospho-alpha-D-ribose 1-diphosphate. ATP + D-Ribose 5-phosphate <=> AMP + 5-Phospho-alpha-D-ribose 1-diphosphate (R01049, EC 2.7.6.1). Catalysed by ribose-phosphate pyrophosphokinase: Maeo_0167.
Pyruvate => Acetyl-CoA. Pyruvate + CoA + NAD+ <=> Acetyl-CoA + CO2 + NADH + H+ (R00209, EC 1.2.1.104). Catalysed by dihydrolipoyl dehydrogenase: Maeo_1088.
2-Oxoglutarate => Succinyl-CoA. 2-Oxoglutarate + CoA + NAD+ <=> Succinyl-CoA + CO2 + NADH + H+ (R08549, EC 1.2.1.105). Catalysed by dihydrolipoyl dehydrogenase: Maeo_1088.
alpha-D-Glucose 6-phosphate <=> beta-D-Fructose 6-phosphate (R02740, EC 5.3.1.9). Catalysed by glucose-6-phosphate isomerase: Maeo_0006.
Formylmethanofuran => Formate. Formylmethanofuran + H2O <=> Formate + Methanofuran (R08060, EC 1.2.7.12). Catalysed by formylmethanofuran dehydrogenase subunit A: Maeo_0083, Maeo_1443; formylmethanofuran dehydrogenase subunit B: Maeo_0085, Maeo_0100, Maeo_1462; formylmethanofuran dehydrogenase subunit C: Maeo_0084, Maeo_1442; formylmethanofuran dehydrogenase subunit D: Maeo_0101, Maeo_1463; 4Fe-4S ferredoxin: Maeo_0635; 4Fe-4S ferredoxin: Maeo_0634; 4Fe-4S ferredoxin: Maeo_0633; formylmethanofuran dehydrogenase subunit E: Maeo_0082, Maeo_0860.
Formate => CO2. Formate + Coenzyme F420 <=> CO2 + Reduced coenzyme F420 (R10797, EC 1.17.98.3). Catalysed by formate dehydrogenase (coenzyme F420) beta subunit: Maeo_0577; formate dehydrogenase (coenzyme F420) alpha subunit: Maeo_0578.
Links Coenzyme M + 5-Methyl-H4SPT and 2-(Methylthio)ethanesulfonate + Tetrahydrosarcinapterin. 5-Methyl-H4SPT + Coenzyme M + 2 Sodium cation(side 1) <=> Tetrahydrosarcinapterin + 2-(Methylthio)ethanesulfonate + 2 Sodium cation(side 2) (R12291, EC 7.2.1.4). Catalysed by tetrahydromethanopterin S-methyltransferase subunit A: Maeo_1273, Maeo_1274; tetrahydromethanopterin S-methyltransferase subunit B: Maeo_1272; tetrahydromethanopterin S-methyltransferase subunit C: Maeo_1271; tetrahydromethanopterin S-methyltransferase subunit D: Maeo_1270; tetrahydromethanopterin S-methyltransferase subunit E: Maeo_1269; tetrahydromethanopterin S-methyltransferase subunit G: Maeo_1275; tetrahydromethanopterin S-methyltransferase subunit H: Maeo_1276.
Formaldehyde => 5,10-Methylenetetrahydromethanopterin. 5,6,7,8-Tetrahydromethanopterin + Formaldehyde <=> 5,10-Methylenetetrahydromethanopterin + H2O (R08058, EC 4.2.1.147). Catalysed by bifunctional enzyme Fae/Hps: Maeo_0614.

Modules complete in this genome
Glycolysis, core module involving three-carbon compounds (M00002)
PRPP biosynthesis, ribose-5P => PRPP (M00005)
Glycolysis (Embden-Meyerhof pathway), glucose => pyruvate (M00001)
Pentose phosphate pathway, non-oxidative phase, fructose-6P => ribose-5P (M00007)
Incomplete reductive citrate cycle, acetyl-CoA => oxoglutarate (M00620)
Acetyl-CoA pathway, CO2 => acetyl-CoA (M00422)
Methanogenesis, CO2 => methane (M00567)
Pentose phosphate pathway, archaea, fructose-6P => ribose-5P (M00580)
Pyruvate oxidation, pyruvate => acetyl-CoA (M00307)
